Cysteine and methionine metabolism - Helicobacter pylori HUP-B14
KEGG pathway hcn00270
Organism: Helicobacter pylori HUP-B14 (Prokaryotes > Bacteria > Campylobacterota > Helicobacter)
The steps and any description are KEGG's general ones. This genome's genes are matched to them by orthology.
Class: Metabolism > Amino acid metabolism

Cysteine and methionine are sulfur-containing amino acids. Cysteine is synthesized from serine through different pathways in different organism groups. In bacteria and plants, cysteine is converted from serine (via acetylserine) by transfer of hydrogen sulfide. In animals, methionine-derived homocysteine is used as sulfur source and its condensation product with serine (cystathionine) is converted to cysteine. Cysteine is metabolized to pyruvate in multiple routes. Methionine is an essential amino acid, which animals cannot synthesize. In bacteria and plants, methionine is synthesized from aspartate. S-Adenosylmethionine (SAM), synthesized from methionine and ATP, is a methyl group donor in many important transfer reactions including DNA methylation for regulation of gene expression. SAM may also be used to regenerate methionine in the methionine salvage pathway.

Cysteine biosynthesis, serine => cysteine (module M00021, complete in this genome):
1) L-Serine <=> O-Acetyl-L-serine. L-Serine + Acetyl-CoA <=> O-Acetyl-L-serine + CoA (R00586, EC 2.3.1.30). Catalysed by serine O-acetyltransferase: HPB14_05740.
2) O-Acetyl-L-serine + Hydrogen sulfide => L-Cysteine. O-Acetyl-L-serine + Hydrogen sulfide <=> L-Cysteine + Acetate (R00897, EC 2.5.1.47). Catalysed by cysteine synthase: HPB14_00525.

Methionine biosynthesis, aspartate => homoserine => methionine (module M00017, partly present):
1) L-Aspartate => 4-Phospho-L-aspartate. ATP + L-Aspartate <=> ADP + 4-Phospho-L-aspartate (R00480, EC 2.7.2.4). Catalysed by aspartate kinase: HPB14_05830.
2) 4-Phospho-L-aspartate => L-Aspartate 4-semialdehyde. L-Aspartate 4-semialdehyde + Orthophosphate + NADP+ <=> 4-Phospho-L-aspartate + NADPH + H+ (R02291, EC 1.2.1.11). Catalysed by aspartate-semialdehyde dehydrogenase: HPB14_05630.
3) L-Aspartate 4-semialdehyde <=> L-Homoserine. L-Homoserine + NAD+ <=> L-Aspartate 4-semialdehyde + NADH + H+ (R01773, EC 1.1.1.3). Catalysed by homoserine dehydrogenase: HPB14_02550. Alternatively: L-Homoserine + NADP+ <=> L-Aspartate 4-semialdehyde + NADPH + H+ (R01775, EC 1.1.1.3). Catalysed by homoserine dehydrogenase: HPB14_02550.
4) L-Homoserine <=> O-Succinyl-L-homoserine. Reaction R01777. No gene is listed for this step.
5) O-Succinyl-L-homoserine => L-Cystathionine. Reaction R03260. No gene is listed for this step.
6) From the product of step 3: L-Homoserine => O-Phospho-L-homoserine. ATP + L-Homoserine <=> ADP + O-Phospho-L-homoserine (R01771, EC 2.7.1.39). Catalysed by homoserine kinase: HPB14_01935.
7) O-Phospho-L-homoserine => L-Cystathionine. Reaction R13363. No gene is listed for this step.
8) L-Cystathionine => L-Homocysteine. L-Cystathionine + H2O <=> L-Homocysteine + Ammonia + Pyruvate (R01286, EC 4.4.1.13). Catalysed by cysteine-S-conjugate beta-lyase: HPB14_00520.
9) L-Homocysteine => L-Methionine. Reaction R00946 or R04405. No gene is listed for this step.

Methionine degradation (module M00035, partly present):
1) L-Methionine => S-Adenosyl-L-methionine. Orthophosphate + Diphosphate + S-Adenosyl-L-methionine <=> ATP + L-Methionine + H2O (R00177, EC 2.5.1.6). Catalysed by S-adenosylmethionine synthetase: HPB14_00955.
2) S-Adenosyl-L-methionine => S-Adenosyl-L-homocysteine. S-Adenosyl-L-methionine + DNA cytosine <=> S-Adenosyl-L-homocysteine + 5-Methylcytosine in DNA (R04858, EC 2.1.1.37). Catalysed by DNA (cytosine-5)-methyltransferase 1: HPB14_00245, HPB14_02245, HPB14_02720, HPB14_05280, HPB14_07215.
3) S-Adenosyl-L-homocysteine => L-Homocysteine. Reaction R00192. No gene is listed for this step.
4) L-Serine + L-Homocysteine => L-Cystathionine. Reaction R01290. No gene is listed for this step.

Further reactions:
  S-Adenosylmethioninamine => 5'-Methylthioadenosine. S-Adenosylmethioninamine + Putrescine <=> 5'-Methylthioadenosine + Spermidine (R01920, EC 2.5.1.16). Catalysed by spermidine synthase: speE (HPB14_02500).
  5'-Methylthioadenosine => 5-Methylthio-D-ribose. 5'-Methylthioadenosine + H2O <=> Adenine + 5-Methylthio-D-ribose (R01401, EC 3.2.2.9). Catalysed by adenosylhomocysteine/aminodeoxyfutalosine nucleosidase: HPB14_00435.
  S-Adenosyl-L-homocysteine => S-Ribosyl-L-homocysteine. S-Adenosyl-L-homocysteine + H2O <=> S-Ribosyl-L-homocysteine + Adenine (R00194, EC 3.2.2.9). Catalysed by adenosylhomocysteine/aminodeoxyfutalosine nucleosidase: HPB14_00435.
  S-Ribosyl-L-homocysteine => L-Homocysteine. S-Ribosyl-L-homocysteine <=> (S)-4,5-Dihydroxypentane-2,3-dione + L-Homocysteine (R01291, EC 4.4.1.21). Catalysed by S-ribosylhomocysteine lyase: HPB14_00515.
  2-Oxobutanoate <=> (S)-2-Aminobutanoate. (S)-2-Aminobutanoate + 2-Oxoglutarate <=> 2-Oxobutanoate + L-Glutamate (R10991, EC 2.6.1.42). Catalysed by branched-chain amino acid aminotransferase: HPB14_07050.
  L-Cysteine <=> Pyruvate. L-Cysteine + H2O <=> Hydrogen sulfide + Pyruvate + Ammonia (R00782, EC 4.4.1.13). Catalysed by cysteine-S-conjugate beta-lyase: HPB14_00520.
  3-Sulfino-L-alanine => 3-Sulfinylpyruvate. 3-Sulfino-L-alanine + 2-Oxoglutarate <=> 3-Sulfinylpyruvate + L-Glutamate (R02619, EC 2.6.1.1). Catalysed by aspartate aminotransferase: HPB14_03325.
  L-Cysteine <=> Mercaptopyruvate. L-Cysteine + 2-Oxoglutarate <=> Mercaptopyruvate + Glutamate (R00896, EC 2.6.1.1). Catalysed by aspartate aminotransferase: HPB14_03325.
  L-Cysteate <=> 3-Sulfopyruvate. L-Cysteate + 2-Oxoglutarate <=> 3-Sulfopyruvate + L-Glutamate (R02433, EC 2.6.1.1). Catalysed by aspartate aminotransferase: HPB14_03325.
  L-Cystine => Thiocysteine. L-Cystine + H2O <=> Pyruvate + Ammonia + Thiocysteine (R02408, EC 4.4.1.13). Catalysed by cysteine-S-conjugate beta-lyase: HPB14_00520.
  L-Serine => Dehydroalanine. L-Serine <=> Dehydroalanine + H2O (R00590, EC 4.3.1.17). Catalysed by L-serine dehydratase: HPB14_00630.
  3-Phosphonooxypyruvate <=> 3-Phospho-D-glycerate. 3-Phospho-D-glycerate + NAD+ <=> 3-Phosphonooxypyruvate + NADH + H+ (R01513, EC 1.1.1.95). Catalysed by D-3-phosphoglycerate dehydrogenase / 2-oxoglutarate reductase: HPB14_04920.
  O-Phospho-L-serine => L-Cysteine. O-Phospho-L-serine + Hydrogen sulfide <=> L-Cysteine + Orthophosphate (R07274, EC 2.5.1.47). Catalysed by cysteine synthase: HPB14_00525.

Modules complete in this genome:
  Cysteine biosynthesis, serine => cysteine (M00021)
